1150298.0 (lanl/friendlyNets): Lysine biosynthesis
Organism: Fusicatenibacter saccharivorans
14 reactions and 9 genes.
The model file names no subsystems; reactions are grouped by the subsystem or pathway that their identifiers have in BiGG, VMH, KEGG or MetaCyc, so a group may be only a fragment of its pathway.

reaction | equation | compartment | EC | gene rule | PMID
L-aspartate-4-semialdehyde hydro-lyase [adding pyruvate and cyclizing; (2S,4S)-4-hydroxy-2,3,4,5-tetrahydrodipicolinate-forming] | Pyruvate + L-Aspartate4-semialdehyde <-> (2S,4S)-4-Hydroxy-2,3,4,5-tetrahydrodipicolinate + H2O + H+ | cytosol | 4.3.3.7 | dapA | -
2,3,4,5-tetrahydrodipicolinate:NADP+ 4-oxidoreductase | H2O + NADP + tetrahydrodipicolinate <-> NADPH + H+ + (2S,4S)-4-Hydroxy-2,3,4,5-tetrahydrodipicolinate | cytosol | - | WP_055220800.1 | -
2,3,4,5-tetrahydrodipicolinate:NAD+ 4-oxidoreductase | H2O + NAD + tetrahydrodipicolinate <-> NADH + H+ + (2S,4S)-4-Hydroxy-2,3,4,5-tetrahydrodipicolinate | cytosol | 1.17.1.8 | WP_055220800.1 | -
rxn03012 | L-2-Amino-6-oxopimelate -> H2O + H+ + tetrahydrodipicolinate | cytosol | 3.5.99.- | - | -
2,3,4,5-Tetrahydrodipicolinate:NADP+ oxidoreductase | NADP + tetrahydrodipicolinate <-> NADPH + H+ + Dihydrodipicolinate | cytosol | 1.3.1.26 | WP_055220800.1 | -
Acetyl-CoA:L-2,3,4,5-tetrahydrodipicolinate N2-acetyltransferase | H2O + Acetyl-CoA + tetrahydrodipicolinate -> CoA + L-2-Acetamido-6-oxopimelate | cytosol | 2.3.1.89 | - | -
Acetyl-L,L-diaminopimelate aminotransferase | L-2-Acetamido-6-oxopimelate + L-Glutamate -> N-acetyl-LL-2,6-diaminopimelate + 2-Oxoglutarate | cytosol | 2.6.1.- | - | -
N-Succinyl-L-2,6-diaminoheptanedioate:2-oxoglutarate amino-transferase | N-Succinyl-L-2,6-diaminopimelate + 2-Oxoglutarate <-> N-Succinyl-L-2-amino-6-oxopimelate + L-Glutamate | cytosol | 2.6.1.17 | WP_055218603.1 | -
LL-2,6-diaminoheptanedioate:2-oxoglutarate aminotransferase | 2-Oxoglutarate + LL-2,6-Diaminopimelate -> tetrahydrodipicolinate + H2O + L-Glutamate + H+ | cytosol | 2.6.1.83 | WP_055217754.1 | -
N6-Acetyl-LL-2,6-diaminoheptanedioate amidohydrolase | H2O + N-acetyl-LL-2,6-diaminopimelate -> Acetate + LL-2,6-Diaminopimelate | cytosol | 3.5.1.47 | - | -
LL-2,6-Diaminoheptanedioate 2-epimerase | LL-2,6-Diaminopimelate <-> meso-2,6-Diaminopimelate | cytosol | 5.1.1.7 | WP_055220221.1 | -
UDP-N-acetylmuramoyl-L-alanyl-D-glutamate:(L)-meso-2,6-diaminoheptanedioate gamma-ligase (ADP-forming) | UDP-N-acetylmuramoyl-L-alanyl-D-glutamate + ATP + meso-2,6-Diaminopimelate -> ADP + Phosphate + H+ + UDP-N-acetylmuramoyl-L-alanyl-D-gamma-glutamyl-meso-2-6-diaminopimelate | cytosol | 6.3.2.13 | PGS38_RS17175 or WP_055219774.1 | -
UDP-N-acetylmuramoyl-L-alanyl-D-glutamyl-meso-2,6-diaminoheptanedioate:D-alanyl-D-alanine ligase(ADP-forming) | ATP + Ala-Ala + UDP-N-acetylmuramoyl-L-alanyl-D-gamma-glutamyl-meso-2-6-diaminopimelate -> ADP + Phosphate + H+ + UDP-N-acetylmuramoyl-L-alanyl-D-glutamyl-6-carboxy-L-lysyl-D-alanyl- D-alanine | cytosol | 6.3.2.10, 6.3.2.15 | WP_055219965.1 | -
meso-2,6-diaminoheptanedioate carboxy-lyase (L-lysine-forming) | H+ + meso-2,6-Diaminopimelate -> L-Lysine + CO2 | cytosol | 4.1.1.20 | PGS38_RS13060 | -